Transport, plasma membrane (Alcohols and acids) in Aspergillus oryzae
Subsystem of all_models_refined (auz107/DS_Lab), a genome-scale metabolic model of Aspergillus oryzae. It holds 15 reactions.

reaction | equation | compartment | EC | gene rule | PMID
Ethanol plasma membrane transport | ethanol_C2H6O (ETHe) <=> ethanol_C2H6O (ETH) | several | - | - | -
Methanol plasma membrane transport | methanol_CH4O (METHOLe) <=> methanol_CH4O (METHOL) | several | - | - | -
Acetate plasma membrane transport | acetate_C2H4O2 (ACe) <=> acetate_C2H4O2 (AC) | several | - | - | -
Formate plasma membrane transport | formate_CH2O2 (FORe) <=> formate_CH2O2 (FOR) | several | - | - | -
L-Lactate plasma membrane transport | (S)-lactate_C3H6O3 (LLACe) <=> (S)-lactate_C3H6O3 (LLAC) | several | - | - | -
Lactate plasma membrane transport | (R)-lactate_C3H6O3 (LACe) <=> (R)-lactate_C3H6O3 (LAC) | several | - | - | -
Pyruvate plasma membrane transport | pyruvate_C3H4O3 (PYRe) <=> pyruvate_C3H4O3 (PYR) | several | - | - | -
Succinate plasma membrane transport | succinate_C4H6O4 (SUCCe) <=> succinate_C4H6O4 (SUCC) | several | - | - | -
Malate plasma membrane transport | (S)-malate_C4H6O5 (MALe) <=> (S)-malate_C4H6O5 (MAL) | several | - | - | -
2-oxoglutarate plasma membrane transport | 2-oxoglutarate_C5H6O5 (AKGe) <=> 2-oxoglutarate_C5H6O5 (AKG) | several | - | - | -
Citrate plasma membrane transport | citrate_C6H8O7 (CITe) <=> citrate_C6H8O7 (CIT) | several | - | - | -
Fumarate plasma membrane transport | fumarate_C4H4O4 (FUMe) <=> fumarate_C4H4O4 (FUM) | several | - | - | -
Isocitrate plasma membrane transport | isocitrate_C6H8O7 (ICITe) <=> isocitrate_C6H8O7 (ICIT) | several | - | - | -
Oxalate plasma membrane transport | oxalate_C2H2O4 (OXALe) <=> oxalate_C2H2O4 (OXAL) | several | - | - | -
Oxaloacetate plasma membrane transport | oxaloacetate_C4H4O5 (OAe) <=> oxaloacetate_C4H4O5 (OA) | several | - | - | -